One subsystem of YT_bin_29_pep (JianfengLiu1/Biohydrogen_GEMs_iMeta), a genome-scale metabolic model of an organism or community that the file does not name: 83 reactions and 39 genes.
The model file names no subsystems; reactions are grouped by the subsystem or pathway that their identifiers have in BiGG, VMH, KEGG or MetaCyc, so a group may be only a fragment of its pathway.

reaction | equation | compartment | EC | gene rule | PMID
Adenylate kinase | AMP + ATP <-> 2 ADP | cytosol | 2.7.4.3 | YT_bin_29_GM000138 | -
Adentylate kinase (GTP) | AMP + GTP <-> ADP + GDP | cytosol | 2.7.4.10, 2.7.4.4 | YT_bin_29_GM000138 | -
ATP amine hydrolysis (spontaneous) | ATP + H2O + H+ -> ITP + Ammonium | cytosol | 3.5.4.17, 3.5.4.18 | none (spontaneous) | -
Adentylate kinase (ITP) | AMP + ITP <-> ADP + IDP | cytosol | - | YT_bin_29_GM000138 | -
Nucleoside-triphosphatase (ITP) | H2O + ITP -> H+ + IDP + Phosphate | cytosol | 3.6.1.5 | YT_bin_29_GM000470 or YT_bin_29_GM000969 | -
Nucleoside triphosphate pyrophosphorylase (itp) | H2O + ITP -> H+ + IMP + Diphosphate | cytosol | 3.6.1.-, 3.6.1.8, 3.6.1.9 | YT_bin_29_GM000113 or YT_bin_29_GM000828 | -
5'-nucleotidase (IMP) | H2O + IMP -> Inosine + Phosphate | cytosol | 3.1.3.5, 3.1.3.99 | YT_bin_29_GM000031 or YT_bin_29_GM000487 or YT_bin_29_GM000516 | -
Purine-nucleoside phosphorylase (Inosine) | Inosine + Phosphate <-> Hypoxanthine + Alpha-D-Ribose 1-phosphate | cytosol | 2.4.2.1, 2.4.2.15 | YT_bin_29_GM001476 | -
Hypoxanthine dehydrogenase | H2O + Hypoxanthine + Nicotinamide adenine dinucleotide -> H+ + Nicotinamide adenine dinucleotide - reduced + Xanthine | cytosol | 1.17.1.4 | YT_bin_29_GM001434 or YT_bin_29_GM001438 or (YT_bin_29_GM001435 and YT_bin_29_GM001664 and YT_bin_29_GM001667) | -
Purine-nucleoside phosphorylase (Xanthosine) | Phosphate + Xanthosine <-> Alpha-D-Ribose 1-phosphate + Xanthine | cytosol | 2.4.2.-, 2.4.2.1 | YT_bin_29_GM001476 | -
Purine-nucleoside phosphorylase (Adenosine) | Adenosine + Phosphate <-> Adenine + Alpha-D-Ribose 1-phosphate | cytosol | 2.4.2.1 | YT_bin_29_GM001476 | -
Adenine phosphoribosyltransferase | Adenine + 5-Phospho-alpha-D-ribose 1-diphosphate -> AMP + Diphosphate | cytosol | 2.4.2.7, 2.4.2.8 | YT_bin_29_GM000682 | -
Purine-nucleoside phosphorylase (Deoxyadenosine) | Deoxyadenosine + Phosphate <-> 2-Deoxy-D-ribose 1-phosphate + Adenine | cytosol | 2.4.2.1 | YT_bin_29_GM001476 | -
Deoxyuridine phosphorylase | Deoxyuridine + Phosphate <-> 2-Deoxy-D-ribose 1-phosphate + Uracil | cytosol | 2.4.2.1, 2.4.2.2, 2.4.2.3, 2.4.2.4 | YT_bin_29_GM001476 | -
Purine-nucleoside phosphorylase (Deoxyguanosine) | Deoxyguanosine + Phosphate <-> 2-Deoxy-D-ribose 1-phosphate + Guanine | cytosol | 2.4.2.1, 2.4.2.4 | YT_bin_29_GM001476 | -
Purine-nucleoside phosphorylase (Deoxyinosine) | Deoxyinosine + Phosphate <-> 2-Deoxy-D-ribose 1-phosphate + Hypoxanthine | cytosol | 2.4.2.1, 2.4.2.4 | YT_bin_29_GM001476 | -
Hypoxanthine phosphoribosyltransferase (Hypoxanthine) | Hypoxanthine + 5-Phospho-alpha-D-ribose 1-diphosphate -> IMP + Diphosphate | cytosol | 2.4.2.8 | YT_bin_29_GM000682 | -
Guanine phosphoribosyltransferase | Guanine + 5-Phospho-alpha-D-ribose 1-diphosphate -> GMP + Diphosphate | cytosol | 2.4.2.22, 2.4.2.7, 2.4.2.8 | YT_bin_29_GM000682 | -
Guanylate kinase (GMP:ATP) | ATP + GMP <-> ADP + GDP | cytosol | 2.7.4.8 | YT_bin_29_GM001035 | -
5'-nucleotidase (GMP) | GMP + H2O -> Guanosine + Phosphate | cytosol | 3.1.3.5 | YT_bin_29_GM000031 or YT_bin_29_GM000487 or YT_bin_29_GM000516 or YT_bin_29_GM001278 | -
Purine-nucleoside phosphorylase (Guanosine) | Guanosine + Phosphate <-> Guanine + Alpha-D-Ribose 1-phosphate | cytosol | 2.4.2.1, 2.4.2.15 | YT_bin_29_GM001476 | -
Dihydrouracil dehydrogenase (NAD) | 5,6-dihydrouracil + Nicotinamide adenine dinucleotide <-> H+ + Nicotinamide adenine dinucleotide - reduced + Uracil | cytosol | 1.3.1.1 | - | -
Uracil phosphoribosyltransferase | 5-Phospho-alpha-D-ribose 1-diphosphate + Uracil -> Diphosphate + UMP | cytosol | 2.4.2.9 | YT_bin_29_GM001555 | -
5'-nucleotidase (UMP) | H2O + UMP -> Phosphate + Uridine | cytosol | 3.1.3.5 | YT_bin_29_GM000031 or YT_bin_29_GM000487 or YT_bin_29_GM000516 or YT_bin_29_GM000645 or YT_bin_29_GM001278 | -
Uridine kinase  ATPUridine | ATP + Uridine -> ADP + H+ + UMP | cytosol | 2.7.1.213, 2.7.1.48 | YT_bin_29_GM000912 or YT_bin_29_GM001357 | -
UMP kinase | ATP + UMP <-> ADP + UDP | cytosol | 2.7.4.14, 2.7.4.22, 2.7.4.4 | YT_bin_29_GM000640 or YT_bin_29_GM001508 | -
Uridine kinase (GTP:Uridine) | GTP + Uridine -> GDP + H+ + UMP | cytosol | 2.7.1.48 | YT_bin_29_GM000912 or YT_bin_29_GM001357 | -
Xanthine phosphoribosyltransferase | 5-Phospho-alpha-D-ribose 1-diphosphate + Xanthine -> Diphosphate + Xanthosine 5'-phosphate | cytosol | 2.4.2.22, 2.4.2.8 | YT_bin_29_GM000448 or YT_bin_29_GM000682 | -
5'-nucleotidase (XMP) | H2O + Xanthosine 5'-phosphate -> Phosphate + Xanthosine | cytosol | 3.1.3.5 | YT_bin_29_GM000031 or YT_bin_29_GM000487 or YT_bin_29_GM000516 | -
Cytidylate kinase (CMP) | ATP + CMP <-> ADP + CDP | cytosol | 2.7.4.14, 2.7.4.25 | YT_bin_29_GM001508 | -
Nucleoside-diphosphate kinase (ATP:CDP) | ATP + CDP <-> ADP + CTP | cytosol | 2.7.4.6 | YT_bin_29_GM001160 | -
Nucleoside-triphosphatase (CTP) | CTP + H2O -> CDP + H+ + Phosphate | cytosol | 3.6.1.15, 3.6.1.5 | YT_bin_29_GM000470 | -
Pyruvate kinase(4) | CDP + H+ + Phosphoenolpyruvate -> CTP + Pyruvate | cytosol | 2.7.1.40 | YT_bin_29_GM001266 | -
Nucleoside triphosphate pyrophosphorylase (ctp) | CTP + H2O -> CMP + H+ + Diphosphate | cytosol | 3.6.1.65, 3.6.1.8, 3.6.1.9 | YT_bin_29_GM000828 | -
Ribonucleoside-diphosphate reductase (CDP) | CDP + Reduced thioredoxin -> DCDP + H2O + Oxidized thioredoxin | cytosol | 1.17.4.1 | YT_bin_29_GM001115 or YT_bin_29_GM001516 | -
Cytidylate kinase (dCMP) | ATP + DCMP <-> ADP + DCDP | cytosol | 2.7.4.13, 2.7.4.14, 2.7.4.25 | YT_bin_29_GM001508 | -
Nucleoside-diphosphate kinase (ATP:dCDP) | ATP + DCDP <-> ADP + DCTP | cytosol | 2.7.4.6 | YT_bin_29_GM001160 | -
DCTP deaminase | DCTP + H2O + H+ -> DUTP + Ammonium | cytosol | 3.5.4.13 | YT_bin_29_GM000338 | -
Nucleoside-diphosphate kinase (ATP:dUDP) | ATP + DUDP <-> ADP + DUTP | cytosol | 2.7.4.6 | YT_bin_29_GM001160 | -
Nucleoside triphosphate pyrophosphorylase (dctp) | DCTP + H2O -> DCMP + H+ + Diphosphate | cytosol | 3.6.1.12, 3.6.1.65, 3.6.1.9 | YT_bin_29_GM000828 | -
5'-nucleotidase (dCMP) | DCMP + H2O -> Deoxycytidine + Phosphate | cytosol | 3.1.3.5, 3.1.3.89 | YT_bin_29_GM000031 or YT_bin_29_GM000487 or YT_bin_29_GM000516 | -
Deoxycytidine deaminase | Deoxycytidine + H2O + H+ -> Deoxyuridine + Ammonium | cytosol | 3.5.4.5 | YT_bin_29_GM000249 or YT_bin_29_GM000338 | -
Deoxyuridine kinase (ATP:Deoxyuridine) | ATP + Deoxyuridine -> ADP + DUMP + H+ | cytosol | 2.7.1.145, 2.7.1.21 | YT_bin_29_GM000683 | -
5'-nucleotidase (dUMP) | DUMP + H2O -> Deoxyuridine + Phosphate | cytosol | 3.1.3.5, 3.1.3.89 | YT_bin_29_GM000031 or YT_bin_29_GM000487 or YT_bin_29_GM000516 | -
Uridylate kinase (dUMP) | ATP + DUMP <-> ADP + DUDP | cytosol | 2.7.4.13, 2.7.4.4, 2.7.4.9 | YT_bin_29_GM000640 or YT_bin_29_GM000805 | -
GTP amine hydrolysis (spontaneous) | GTP + H2O + H+ -> Ammonium + XTP | cytosol | - | none (spontaneous) | -
Nucleoside triphosphate pyrophosphorylase (xtp) | H2O + XTP -> H+ + Diphosphate + Xanthosine 5'-phosphate | cytosol | 3.6.1.-, 3.6.1.66 | YT_bin_29_GM000113 | -
Nucleoside-diphosphate kinase (ATP:GDP) | ATP + GDP <-> ADP + GTP | cytosol | 2.7.4.6 | YT_bin_29_GM001160 | -
Nucleoside-diphosphate kinase (ATP:UDP) | ATP + UDP <-> ADP + UTP | cytosol | 2.7.4.6 | YT_bin_29_GM001160 | -
Nucleoside triphosphate pyrophosphorylase (utp) | H2O + UTP -> H+ + Diphosphate + UMP | cytosol | 3.6.1.8, 3.6.1.9 | YT_bin_29_GM000278 or YT_bin_29_GM000828 | -
Nicotinate-nucleotide adenylyltransferase | ATP + H+ + Nicotinate D-ribonucleotide <-> Deamino-NAD+ + Diphosphate | cytosol | 2.7.7.1, 2.7.7.18 | - | -
5'-nucleotidase (CMP) | CMP + H2O -> Cytidine + Phosphate | cytosol | 3.1.3.5, 3.1.3.91 | YT_bin_29_GM000031 or YT_bin_29_GM000487 or YT_bin_29_GM000516 or YT_bin_29_GM000645 or YT_bin_29_GM001278 | -
Cytidine deaminase | Cytidine + H2O + H+ -> Ammonium + Uridine | cytosol | 3.5.4.5 | YT_bin_29_GM000249 | -
ATP:cytidine 5'-phosphotransferase | ATP + Cytidine -> ADP + CMP + H+ | cytosol | 2.7.1.213, 2.7.1.48 | YT_bin_29_GM000912 or YT_bin_29_GM001357 | -
Cytidine kinase (GTP) | Cytidine + GTP -> CMP + GDP + H+ | cytosol | 2.7.1.213, 2.7.1.48 | YT_bin_29_GM000912 or YT_bin_29_GM001357 | -
5'-nucleotidase (AMP) | AMP + H2O -> Adenosine + Phosphate | cytosol | 3.1.3.5 | YT_bin_29_GM000031 or YT_bin_29_GM000487 or YT_bin_29_GM000516 or YT_bin_29_GM001278 | -
Adenosine kinase | Adenosine + ATP -> ADP + AMP + H+ | cytosol | 2.7.1.20, 2.7.1.74 | YT_bin_29_GM000138 or YT_bin_29_GM000323 or YT_bin_29_GM000943 | -
Nucleoside-triphosphatase (GTP) | GTP + H2O -> GDP + H+ + Phosphate | cytosol | 3.6.1.15, 3.6.1.5, 3.6.5.1, 3.6.5.2, 3.6.5.3, 3.6.5.4, 3.6.5.5, 3.6.5.6 | YT_bin_29_GM000470 or YT_bin_29_GM000617 or YT_bin_29_GM001582 or (YT_bin_29_GM000068 and YT_bin_29_GM000113 and YT_bin_29_GM000617) | -
Nucleoside triphosphate pyrophosphorylase (gtp) | GTP + H2O -> GMP + H+ + Diphosphate | cytosol | 3.6.1.-, 3.6.1.8, 3.6.1.9 | YT_bin_29_GM000828 | -
Nucleoside triphosphate pyrophosphorylase (atp) | ATP + H2O -> AMP + H+ + Diphosphate | cytosol | 3.6.1.8, 3.6.1.9 | YT_bin_29_GM000828 | -
Pyruvate kinase(2) | H+ + Phosphoenolpyruvate + UDP -> Pyruvate + UTP | cytosol | 2.7.1.40 | YT_bin_29_GM001266 | -
Pyruvate kinase(3) | GDP + H+ + Phosphoenolpyruvate -> GTP + Pyruvate | cytosol | 2.7.1.40 | YT_bin_29_GM001266 | -
Ribonucleoside-diphosphate reductase (ADP) | ADP + Reduced thioredoxin -> DADP + H2O + Oxidized thioredoxin | cytosol | 1.17.4.1 | YT_bin_29_GM001115 or YT_bin_29_GM001516 | -
Deoxyadenylate kinase | ATP + DAMP <-> ADP + DADP | cytosol | 2.7.4.11, 2.7.4.13, 2.7.4.3 | YT_bin_29_GM000138 | -
Nucleoside-diphosphate kinase (ATP:dADP) | ATP + DADP <-> ADP + DATP | cytosol | 2.7.4.6 | YT_bin_29_GM001160 | -
DATP amine hydrolysis (spontaneous) | DATP + H2O + H+ -> DITP(4-) + Ammonium | cytosol | - | none (spontaneous) | -
Nucleoside-triphosphatase (dITP) | DITP(4-) + H2O -> DIDP; 2'-deoxyinosine-5'-diphosphate(3-) + H+ + Phosphate | cytosol | - | YT_bin_29_GM000113 or YT_bin_29_GM000969 | -
Nucleoside triphosphate pyrophosphorylase (ditp) | DITP(4-) + H2O -> DIMP C10H12N4O7P + H+ + Diphosphate | cytosol | 3.6.1.-, 3.6.1.66 | YT_bin_29_GM000113 or YT_bin_29_GM000828 | -
5'-nucleotidase (dIMP) | DIMP C10H12N4O7P + H2O -> Deoxyinosine + Phosphate | cytosol | - | YT_bin_29_GM000031 or YT_bin_29_GM000516 | -
Nucleoside triphosphate pyrophosphorylase (datp) | DATP + H2O -> DAMP + H+ + Diphosphate | cytosol | 3.6.1.19, 3.6.1.9 | YT_bin_29_GM000828 | -
5'-nucleotidase (dAMP) | DAMP + H2O -> Deoxyadenosine + Phosphate | cytosol | 3.1.3.5, 3.1.3.89 | YT_bin_29_GM000031 or YT_bin_29_GM000487 or YT_bin_29_GM000516 | -
Ribonucleoside-diphosphate reductase (GDP) | GDP + Reduced thioredoxin -> DGDP + H2O + Oxidized thioredoxin | cytosol | 1.17.4.1 | YT_bin_29_GM001115 or YT_bin_29_GM001516 | -
Deoxyguanylate kinase (dGMP:ATP) | ATP + DGMP <-> ADP + DGDP | cytosol | 2.7.4.12, 2.7.4.13, 2.7.4.8 | YT_bin_29_GM001035 | -
Nucleoside-diphosphate kinase (ATP:dGDP) | ATP + DGDP <-> ADP + DGTP | cytosol | 2.7.4.6 | YT_bin_29_GM001160 | -
Nucleoside triphosphate pyrophosphorylase (dgtp) | DGTP + H2O -> DGMP + H+ + Diphosphate | cytosol | 3.6.1.-, 3.6.1.19, 3.6.1.9 | YT_bin_29_GM000828 | -
5'-nucleotidase (dGMP) | DGMP + H2O -> Deoxyguanosine + Phosphate | cytosol | 3.1.3.5, 3.1.3.89 | YT_bin_29_GM000031 or YT_bin_29_GM000487 or YT_bin_29_GM000516 | -
Nucleoside triphosphate tripolyhydrolase | DGTP + H2O -> Deoxyguanosine + Inorganic triphosphate | cytosol | 3.1.5.1 | YT_bin_29_GM000926 | -
Ribonucleoside-diphosphate reductase (UDP) | Reduced thioredoxin + UDP -> DUDP + H2O + Oxidized thioredoxin | cytosol | 1.17.4.1 | YT_bin_29_GM001115 or YT_bin_29_GM001516 | -
DTMP kinase | ATP + DTMP <-> ADP + DTDP | cytosol | 2.7.4.12, 2.7.4.13, 2.7.4.9 | YT_bin_29_GM000805 | -
Nucleoside-diphosphate kinase (ATP:dTDP) | ATP + DTDP <-> ADP + DTTP | cytosol | 2.7.4.6 | YT_bin_29_GM001160 | -
Nucleoside triphosphate pyrophosphorylase (dttp) | DTTP + H2O -> DTMP + H+ + Diphosphate | cytosol | 3.6.1.19, 3.6.1.9 | YT_bin_29_GM000278 or YT_bin_29_GM000828 | -
5'-nucleotidase (dTMP) | DTMP + H2O -> Phosphate + Thymidine | cytosol | 3.1.3.35, 3.1.3.5, 3.1.3.89 | YT_bin_29_GM000031 or YT_bin_29_GM000487 or YT_bin_29_GM000516 | -
Thymidine kinase (ATP:thymidine) | ATP + Thymidine -> ADP + DTMP + H+ | cytosol | 2.7.1.145, 2.7.1.21 | YT_bin_29_GM000683 | -

Subsystem: Nucleotide Salvage Pathway